# Lipoic acid metabolism - Limosilactobacillus reuteri TD1
KEGG pathway lrr00785
Organism: Limosilactobacillus reuteri TD1 (Prokaryotes > Bacteria > Bacilli > Limosilactobacillus)
Projected from a reference pathway through KEGG orthologs, so not all of it need apply to this organism.
Class: Metabolism > Metabolism of cofactors and vitamins

## Pyruvate oxidation, pyruvate => acetyl-CoA (module M00307, complete in this genome)
1) Pyruvate + Thiamin diphosphate => 2-(alpha-Hydroxyethyl)thiamine diphosphate. Pyruvate + Thiamin diphosphate <=> 2-(alpha-Hydroxyethyl)thiamine diphosphate + CO2 (R00014, EC 1.2.4.1). Catalysed by pyruvate dehydrogenase E1 component subunit alpha: N134_03470; pyruvate dehydrogenase E1 component subunit beta: N134_03475.
2) 2-(alpha-Hydroxyethyl)thiamine diphosphate + Enzyme N6-(lipoyl)lysine <=> [Dihydrolipoyllysine-residue acetyltransferase] S-acetyldihydrolipoyllysine + Thiamin diphosphate (R03270, EC 1.2.4.1). Catalysed by pyruvate dehydrogenase E1 component subunit alpha: N134_03470; pyruvate dehydrogenase E1 component subunit beta: N134_03475.
3) [Dihydrolipoyllysine-residue acetyltransferase] S-acetyldihydrolipoyllysine => Acetyl-CoA + Enzyme N6-(dihydrolipoyl)lysine. Acetyl-CoA + Enzyme N6-(dihydrolipoyl)lysine <=> CoA + [Dihydrolipoyllysine-residue acetyltransferase] S-acetyldihydrolipoyllysine (R02569, EC 2.3.1.12). Catalysed by pyruvate dehydrogenase E2 component (dihydrolipoyllysine-residue acetyltransferase): N134_03480.
* Alternative to steps 1-3: Pyruvate => Acetyl-CoA. Pyruvate + CoA + NAD+ <=> Acetyl-CoA + CO2 + NADH + H+ (R00209, EC 1.2.1.104). Catalysed by pyruvate dehydrogenase E1 component subunit alpha: N134_03470; pyruvate dehydrogenase E1 component subunit beta: N134_03475; dihydrolipoyl dehydrogenase: N134_03485; pyruvate dehydrogenase E2 component (dihydrolipoyllysine-residue acetyltransferase): N134_03480.
4) Enzyme N6-(dihydrolipoyl)lysine <=> Enzyme N6-(lipoyl)lysine. Enzyme N6-(dihydrolipoyl)lysine + NAD+ <=> Enzyme N6-(lipoyl)lysine + NADH + H+ (R07618, EC 1.8.1.4). Catalysed by dihydrolipoyl dehydrogenase: N134_03485.

## Further reactions
* Dihydrolipoylprotein => Enzyme N6-(dihydrolipoyl)lysine. Dihydrolipoylprotein + Lipoyl-carrier protein E2 <=> Glycine cleavage system H + Enzyme N6-(dihydrolipoyl)lysine (R12432, EC 2.3.1.204). Catalysed by lipoyl-[GcvH]:protein N-lipoyltransferase: N134_01175.
* Dihydrolipoylprotein <=> Lipoylprotein. Dihydrolipoylprotein + NAD+ <=> Lipoylprotein + NADH + H+ (R03815, EC 1.8.1.4). Catalysed by dihydrolipoyl dehydrogenase: N134_03485.
* (R)-Lipoate => Lipoyl-AMP. ATP + (R)-Lipoate <=> Diphosphate + Lipoyl-AMP (R07770, EC 6.3.1.20). Catalysed by lipoate---protein ligase: N134_09215.
* Octanoic acid => [Lipoyl-carrier protein E2]-N6-octanoyl-L-lysine. ATP + Octanoic acid + Lipoyl-carrier protein E2 <=> [Lipoyl-carrier protein E2]-N6-octanoyl-L-lysine + AMP + Diphosphate (R12429, EC 6.3.1.20). Catalysed by lipoate---protein ligase: N134_09215.
* (R)-Lipoate => Lipoylprotein. ATP + (R)-Lipoate + Glycine cleavage system H <=> Lipoylprotein + AMP + Diphosphate (R12433, EC 6.3.1.20). Catalysed by lipoate---protein ligase: N134_09215.
* Dihydrolipoate => Dihydrolipoyl-AMP. ATP + Dihydrolipoate <=> Dihydrolipoyl-AMP + Diphosphate (R12434). Catalysed by lipoate---protein ligase: N134_09215.
* (R)-Lipoate => Enzyme N6-(lipoyl)lysine. ATP + (R)-Lipoate + Lipoyl-carrier protein E2 <=> Enzyme N6-(lipoyl)lysine + AMP + Diphosphate (R12449, EC 6.3.1.20). Catalysed by lipoate---protein ligase: N134_09215.

## Modules complete in this genome
* Pyruvate oxidation, pyruvate => acetyl-CoA (M00307)
